Phenazine biosynthesis - Rhodococcus erythropolis PR4
KEGG pathway rer00405
Organism: Rhodococcus erythropolis PR4 (Prokaryotes > Bacteria > Actinomycetota > Rhodococcus)
Projected from a reference pathway through KEGG orthologs, so not all of it need apply to this organism.
Class: Metabolism > Biosynthesis of other secondary metabolites

Reactions
  (1R,10aS)-1,4,10,10a-Tetrahydrophenazine-1-carboxylate => (10aS)-10,10a-Dihydrophenazine-1-carboxylate. (1R,10aS)-1,4,10,10a-Tetrahydrophenazine-1-carboxylate + Oxygen <=> (10aS)-10,10a-Dihydrophenazine-1-carboxylate + Hydrogen peroxide (R11491, EC 1.10.3.16). Catalysed by dihydrophenazinedicarboxylate synthase: RER_pREL1-02980.
  Chorismate => Anthranilate. Chorismate + L-Glutamine <=> Anthranilate + Pyruvate + L-Glutamate (R00986, EC 4.1.3.27). Catalysed by anthranilate synthase component I: trpE (RER_33560).
  (1R,6R)-1,4,5,5a,6,9-Hexahydrophenazine-1,6-dicarboxylate => (1R,10aS)-1,4,10,10a-Tetrahydrophenazine-1,6-dicarboxylate. (1R,6R)-1,4,5,5a,6,9-Hexahydrophenazine-1,6-dicarboxylate + Oxygen <=> (1R,10aS)-1,4,10,10a-Tetrahydrophenazine-1,6-dicarboxylate + Hydrogen peroxide (R11489, EC 1.10.3.16). Catalysed by dihydrophenazinedicarboxylate synthase: RER_pREL1-02980.
  (1R,10aS)-1,4,10,10a-Tetrahydrophenazine-1,6-dicarboxylate => (5aS)-5,5a-Dihydrophenazine-1,6-dicarboxylate. (1R,10aS)-1,4,10,10a-Tetrahydrophenazine-1,6-dicarboxylate + Oxygen <=> (5aS)-5,5a-Dihydrophenazine-1,6-dicarboxylate + Hydrogen peroxide (R11490, EC 1.10.3.16). Catalysed by dihydrophenazinedicarboxylate synthase: RER_pREL1-02980.
  (1R)-1,4,5,10-Tetrahydrophenazine-1-carboxylate => 5,10-Dihydrophenazine-1-carboxylate. (1R)-1,4,5,10-Tetrahydrophenazine-1-carboxylate + Oxygen <=> 5,10-Dihydrophenazine-1-carboxylate + Hydrogen peroxide (R11492, EC 1.10.3.16). Catalysed by dihydrophenazinedicarboxylate synthase: RER_pREL1-02980.
